Leptolyngbya_sp.O-77 (paromita98/RECONSTRUCTION-OF-GENOME-SCALE-METABOLIC-MODEL): L-valine degradation II
Organism: an organism or community that the file does not name
21 reactions and 2 genes.

1. Ethanol:NAD+ oxidoreductase, EC 1.1.1.1
   NAD + Ethanol ⇌ H+ + NADH + Acetaldehyde  (cytosol)
   Genes: NZ_AP017367_1_4647411_4644808

2. Glycerol:NAD+ oxidoreductase, EC 1.1.1.1
   NAD + Glycerol ⇌ H+ + NADH + D-Glyceraldehyde  (cytosol)
   Genes: NZ_AP017367_1_4647411_4644808

3. L-Leucine:2-oxoglutarate aminotransferase, EC 2.6.1.42
   2-Oxoglutarate + L-Leucine ⇌ L-Glutamate + 4MOP  (cytosol)
   Genes: NZ_AP017367_1_1129919_1129038

4. L-Valine:2-oxoglutarate aminotransferase, EC 2.6.1.42
   2-Oxoglutarate + L-Valine ⇌ L-Glutamate + 3-Methyl-2-oxobutanoate  (cytosol)
   Genes: NZ_AP017367_1_1129919_1129038

5. L-Isoleucine:2-oxoglutarate aminotransferase, EC 2.6.1.42
   2-Oxoglutarate + L-Isoleucine ⇌ L-Glutamate + 3MOP  (cytosol)
   Genes: NZ_AP017367_1_1129919_1129038

6. (3S)-3-Methyl-2-oxopentanoate carboxy-lyase, EC 4.1.1.72
   H+ + 3MOP → CO2 + 2-Methylbutanal  (cytosol)

7. Retinol:NAD+ oxidoreductase, EC 1.1.1.1
   NAD + Retinol ⇌ H+ + NADH + Retinal  (cytosol)
   Genes: NZ_AP017367_1_4647411_4644808

8. Propane-1,3-diol:NAD+ 1-oxidoreductase, EC 1.1.1.1
   H+ + NADH + Propanal ⇌ NAD + Optal  (cytosol)
   Genes: NZ_AP017367_1_4647411_4644808

9. Phenylethylalcohol:NAD+ oxidoreductase, EC 1.1.1.1
   NAD + 2-phenylethanol ⇌ H+ + NADH + alpha-Tolualdehyde  (cytosol)
   Genes: NZ_AP017367_1_4647411_4644808

10. 4-Hydroxyphenylethanol:NAD+ oxidoreductase, EC 1.1.1.1
   NAD + Tyrosol ⇌ H+ + NADH + 4-Hydroxyphenylacetaldehyde  (cytosol)
   Genes: NZ_AP017367_1_4647411_4644808

11. rxn03282, EC 1.1.1.1
   NAD + 5beta-Cholestane-3alpha,7alpha,26-triol ⇌ H+ + NADH + 3alpha,7alpha-Dihydroxy-5beta-cholestan-26-al  (cytosol)
   Genes: NZ_AP017367_1_4647411_4644808

12. 3,4-Dihydroxyphenylethyleneglycol:NAD+ oxidoreductase, EC 1.1.1.1
   NAD + 3,4-Dihydroxyphenylethyleneglycol ⇌ H+ + NADH + 3,4-Dihydroxymandelaldehyde  (cytosol)
   Genes: NZ_AP017367_1_4647411_4644808

13. 3-Methylbutanol:NAD(P) oxidoreductase, EC 1.1.1.1
   NAD + Isoamyl alcohol ⇌ H+ + NADH + 3-Methylbutanal  (cytosol)
   Genes: NZ_AP017367_1_4647411_4644808

14. 1-hydroxymethylnaphthalene:NAD+ oxidoreductase, EC 1.1.1.1
   NAD + 1-Naphthalenemethanol ⇌ H+ + NADH + 1-Naphthaldehyde  (cytosol)
   Genes: NZ_AP017367_1_4647411_4644808

15. (2-naphthyl)methanol:NAD+ oxidoreductase, EC 1.1.1.1
   NAD + (2-Naphthyl)methanol ⇌ H+ + NADH + 2-Naphthaldehyde  (cytosol)
   Genes: NZ_AP017367_1_4647411_4644808

16. Trichloroethanol:NAD+ oxidoreductase, EC 1.1.1.1
   H+ + NADH + Chloral hydrate → H2O + NAD + Trichloroethanol  (cytosol)
   Genes: NZ_AP017367_1_4647411_4644808

17. alcophosphamide:NAD+ oxidoreductase, EC 1.1.1.1
   H+ + NADH + Aldophosphamide ⇌ NAD + Alcophosphamide  (cytosol)
   Genes: NZ_AP017367_1_4647411_4644808

18. 2-phenyl-1,3-propanediol monocarbamate:NAD+ oxidoreductase, EC 1.1.1.1
   NAD + 2-Phenyl-1,3-propanediol monocarbamate ⇌ H+ + NADH + 3-Carbamoyl-2-phenylpropionaldehyde  (cytosol)
   Genes: NZ_AP017367_1_4647411_4644808

19. 4-hydroxy-5-phenyltetrahydro-1,3-oxazin-2-one:NAD+ oxidoreductase, EC 1.1.1.1
   NAD + 4-Hydroxy-5-phenyltetrahydro-1,3-oxazin-2-one ⇌ H+ + NADH + 5-Phenyl-1,3-oxazinane-2,4-dione  (cytosol)
   Genes: NZ_AP017367_1_4647411_4644808

20. trans-3-Chloro-2-propene-1-ol:NAD+ oxidoreductase, EC 1.1.1.1
   NAD + trans-3-Chloro-2-propene-1-ol ⇌ H+ + NADH + 3-Chloroallyl aldehyde  (cytosol)
   Genes: NZ_AP017367_1_4647411_4644808

21. cis-3-Chloro-2-propene-1-ol:NAD+ oxidoreductase, EC 1.1.1.1
   NAD + cis-3-Chloro-2-propene-1-ol ⇌ H+ + NADH + cis-3-Chloroallyl aldehyde  (cytosol)
   Genes: NZ_AP017367_1_4647411_4644808

Genes: NZ_AP017367_1_4647411_4644808, NZ_AP017367_1_1129919_1129038